Listeria_monocytogenes_4b_F2365 (opencobra/cobratoolbox): Reactions with no subsystem
Organism: Listeria monocytogenes ATCC 19115
1 reaction.

1. biomass205
   37.16 H2O + 0.0079397 NADP+ + 0.0079397 acyl carrier protein + 0.0079397 CoA + 0.0079397 Thiamine diphosphate + 0.0079397 S-Adenosyl-L-methionine + 41.2914 ATP + 0.0079397 NAD+ + 0.042403 GTP + 0.26101 L-glutamate(1-) + 0.26101 L-glutamine + 0.013437 dTTP + 0.026124 CTP + 0.013437 dATP + 0.013437 dCTP + 0.013437 dGTP + 0.0079397 Adenosylcobalamin + 0.14833 L-aspartate(1-) + 0.0079397 Putrescine + 0.0079397 10-Formyltetrahydrofolate + 0.0079397 5,6,7,8-Tetrahydrofolate + 0.26756 L-alanine + 0.40933 Glycine + 0.081948 L-histidine + 0.34746 L-leucine + 0.18684 L-threonine + 0.0079397 2-Demethylmenaquinone 8 + 0.0079397 Menaquinone 8 + 0.056954 L-cysteine + 0.1934 L-argininium(1+) + 0.14833 L-asparagine + 0.0079397 calcium(2+) + 0.0079397 potassium + 0.0085871 Phosphatidylglycerol (dioctadecanoyl, n-C18:0) + 0.0085871 cardiolipin (tetraoctadecanoyl, n-C18:0) + 0.0085871 Phosphatidylglycerol (14-methyl-hexadecanoyl, anteiso-C17) + 0.0085871 cardiolipin (14-methyl-hexadecanoyl, anteiso-C17) + 0.0085871 Phosphatidylglycerol (15-methyl-hexadecanoyl, iso-C17) + 0.0085871 cardiolipin (15-methyl-hexadecanoyl, iso-C17) + 0.0079397 Co2+ + 0.028225 UTP + 0.0079397 Ubiquinone-8 + 0.0079397 Cu2+ + 0.0079397 FAD + 0.3237 L-lysinium(1+) + 0.0079397 Fe2+ + 0.0079397 Protoheme + 0.0079397 Fe3+ + 0.21675 L-serine + 0.1135 L-methionine + 0.0079397 Reduced glutathione + 0.17619 L-phenylalanine + 0.16103 L-proline + 0.11104 L-tyrosine + 0.27043 L-isoleucine + 0.0018061 Undecaprenyl diphosphate + 0.0079397 5-Methyltetrahydrofolate + 0.0079397 magnesium + 0.0079397 Mn2+ + 0.0018061 Peptidoglycan polymer (n subunits) + 0.0079397 Pyridoxal 5'-phosphate + 0.0085871 phosphatidylethanolamine (dioctadecanoyl, n-C18:0) + 0.0085871 Phosphatidylethanolamine (14-methyl-hexadecanoyl, anteiso-C17) + 0.0085871 Phosphatidylethanolamine (15-methyl-hexadecanoyl, iso-C17) + 0.0079397 Riboflavin + 0.0079397 Siroheme + 0.0079397 sulfate + 0.0079397 Spermidine + 0.0018061 Stearoyllipoteichoic acid (n=24), linked, unsubstituted + 0.0018061 Anteisoheptadecanoyllipoteichoic acid (n=24), linked, unsubstituted + 0.0018061 Isoheptadecanoyllipoteichoic acid (n=24), linked, unsubstituted + 0.0018061 Stearoyllipoteichoic acid (n=24), linked, glucose substituted + 0.0018061 Anteisoheptadecanoyllipoteichoic acid (n=24), linked, glucose substituted + 0.0018061 Isoheptadecanoyllipoteichoic acid (n=24), linked, glucose substituted + 0.0018061 Stearoyllipoteichoic acid (n=24), linked, D-alanine substituted + 0.0018061 Anteisoheptadecanoyllipoteichoic acid (n=24), linked, D-alanine substituted + 0.0018061 Isoheptadecanoyllipoteichoic acid (n=24), linked, D-alanine substituted + 0.0018061 minor teichoic acid (acetylgalactosamine glucose phosphate, n=30) + 0.0018061 Stearoyllipoteichoic acid (n=24), linked, N-acetyl-D-glucosamine + 0.0018061 Anteisoheptadecanoyllipoteichoic acid (n=24), linked, N-acetyl-D-glucosamine + 0.0018061 Isoheptadecanoyllipoteichoic acid (n=24), linked, N-acetyl-D-glucosamine + 0.0018061 glycerol teichoic acid (n=45), linked, D-ala substituted + 0.0018061 glycerol teichoic acid (n=45), linked, glucose substituted + 0.0018061 glycerol teichoic acid (n=45), linked, unsubstituted + 0.054496 L-tryptophan + 0.30772 L-valine + 0.0079397 Zinc + DNA replication + Protein biosynthesis + 0.0079397 Chloride + RNA transcription → 41.257 H+ + 41.2491 phosphate + 0.18489 Diphosphate + 41.257 ADP + 0.0079397 apoprotein + 0.0079397 Cobinamide + Produced biomass + 0.0079397 5,6-Dimethylbenzimidazole + 0.0072242 Peptidoglycan polymer (n-1 subunits)  (cytosol)